One subsystem of model_glucose_p_ace_ethanol (bioasp/seed2lp), a genome-scale metabolic model of Escherichia coli str. K-12 substr. MG1655: 15 reactions and 19 genes.
The model file names no subsystems; reactions are grouped by the subsystem or pathway that their identifiers have in BiGG, VMH, KEGG or MetaCyc, so a group may be only a fragment of its pathway.

reaction | equation | compartment | EC | gene rule | PMID
4-(2-Aminoethyl)-1,2-benzenediol:oxygen oxidoreductase(deaminating)(flavin-containing) | Dopamine + H2O + O2 -> 3,4-Dihydroxyphenylacetaldehyde + Hydrogen peroxide + Ammonium | periplasm | 1.4.3.4, 1.4.9.2, 1.4.3.21, 1.4.99.4 | tynA | -
Allantoinase | Allantoin + H2O -> Allantoate + H+ | cytosol | 3.5.2.5 | allB | -
Carbamate kinase | ATP + CO2 + Ammonium <-> ADP + Carbamoyl phosphate + 2 H+ | cytosol | 2.7.2.2 | ybcF or yahI or yqeA | -
Cyanate aminohydrolase | Cyanate + 3 H+ + Bicarbonate -> 2 CO2 + Ammonium | cytosol | 4.2.1.104 | cynS | -
NADH:flavorubredoxin oxidoreductase | H+ + Nicotinamide adenine dinucleotide - reduced + 2 Nitric oxide -> H2O + Nitrous oxide + Nicotinamide adenine dinucleotide | cytosol | 1.7.1.14 | norV and norW | -
Nitrate reductase (Ubiquinol-8) | Nitrate [periplasm] + Ubiquinol-8 [cytosol] -> H2O [periplasm] + Nitrite [periplasm] + Ubiquinone-8 [cytosol] | several | - | napB and napA and napC and napG and napH | -
Nitrite Reductase (Ubiquinole-8, periplasm) | 2 H+ [periplasm] + Nitrite [periplasm] + 3 Ubiquinol-8 [cytosol] -> 2 H2O [periplasm] + Ammonium [periplasm] + 3 Ubiquinone-8 [cytosol] | several | - | nrfA and nrfB and nrfC and nrfD | -
Nitrite Reductase (Menaquinole-8, periplasm) | 2 H+ [periplasm] + 3 Menaquinol 8 [cytosol] + Nitrite [periplasm] -> 2 H2O [periplasm] + 3 Menaquinone 8 [cytosol] + Ammonium [periplasm] | several | - | nrfA and nrfB and nrfC and nrfD | -
Nitrate reductase (Menaquinol-8) (periplasm) | Menaquinol 8 [cytosol] + Nitrate [periplasm] -> H2O [periplasm] + Menaquinone 8 [cytosol] + Nitrite [periplasm] | several | 1.7.99.4 | napB and napA and napC | -
Nitric oxide dioxygenase | Nicotinamide adenine dinucleotide - reduced + 2 Nitric oxide + 2 O2 -> H+ + Nicotinamide adenine dinucleotide + 2 Nitrate | cytosol | 1.14.12.17 | hmp | -
Nitric oxide dioxygenase | Nicotinamide adenine dinucleotide phosphate - reduced + 2 Nitric oxide + 2 O2 -> H+ + Nicotinamide adenine dinucleotide phosphate + 2 Nitrate | cytosol | 1.14.12.17 | hmp | -
Oxamate transcarbamoylase | Oxalureate + Phosphate -> Carbamoyl phosphate + Oxamate | cytosol | 2.1.3.5 | - | -
Phenethylamine oxidase | H2O + O2 + Phenethylamine -> Hydrogen peroxide + Ammonium + Phenylacetaldehyde | periplasm | 1.4.3.4, 1.4.3.22, 1.4.3.21, 1.4.3.6 | tynA | -
Tyramine:oxygen oxidoreductase(deaminating)(flavin-containing) (periplasm) | H2O + O2 + Tyramine -> 4-Hydroxyphenylacetaldehyde + Hydrogen peroxide + Ammonium | periplasm | 1.4.3.4, 1.4.3.22, 1.4.9.2, 1.4.3.21, 1.4.99.4 | tynA | -
Ureidoglycolate hydrolase | H2O + 2 H+ + (-)-Ureidoglycolate -> CO2 + Glyoxylate + 2 Ammonium | cytosol | 3.5.3.19, 3.5.1.116 | allA | -

Subsystem: Nitrogen metabolism